AGORA2 Enterococcus faecalis B4163: Valine, leucine, and isoleucine metabolism
Organism: Enterococcus faecalis B4163
14 reactions and 7 genes.

1. (S)-2-methylbutanoyl-CoA:enzyme N6-(dihydrolipoyl)lysine S-(2-methylbutanoyl)transferase, EC 2.3.1.168
   2-methylbutanoyl-CoA(4-) + dihydrolipoamide <=> S-(2-Methylbutanoyl)-dihydrolipoamide + Coenzyme A  (cytosol)
   Genes: SQA_RS13040
   MetaNetX MNXR80058

2. 3-methylbutanoyl-CoA:enzyme N6-(dihydrolipoyl)lysine, EC 2.3.1.168
   dihydrolipoamide + Isovaleryl-CoA <=> S-(2-Methylbutanoyl)-dihydrolipoamide + Coenzyme A  (cytosol)
   Genes: SQA_RS13040
   MetaNetX MNXR80105

3. LPAMMBT2, EC 1.2.4.4
   2-Methyl-1-hydroxybutyl-TPP + lipoamide <=> S-(2-Methylbutanoyl)-dihydrolipoamide + Thiamine diphosphate  (cytosol)
   Genes: SQA_RS13045 and SQA_RS13050
   MetaNetX MNXR80309

4. Branched-chain alpha-keto acid dehydrogenase, E1 component, beta subunit (EC 1.2.4.4)
   3-methyl-2-oxobutanoate + proton + Thiamine diphosphate => 2-Methyl-1-hydroxypropyl-TPP + Carbon dioxide  (cytosol)
   Genes: SQA_RS13045 and SQA_RS13050
   MetaNetX MNXR75110

5. LPAMMPT, EC 1.2.4.4
   2-Methyl-1-hydroxypropyl-TPP + lipoamide <=> S-(2-Methylpropanoyl)-dihydrolipoamide + Thiamine diphosphate  (cytosol)
   Genes: SQA_RS13050 and SQA_RS13045
   MetaNetX MNXR80306

6. 2-methylpropanoyl-coa[c]:enzyme N6-(dihydrolipoyl)lysine, EC 2.3.1.168
   dihydrolipoamide + isobutyryl-CoA(4-) <=> S-(2-Methylpropanoyl)-dihydrolipoamide + Coenzyme A  (cytosol)
   Genes: SQA_RS13040
   MetaNetX MNXR79575

7. 3 methyl 2 oxopentanoate decarboxylase, EC 1.2.4.4
   3-methyl-2-oxopentanoate + proton + Thiamine diphosphate => 2-Methyl-1-hydroxybutyl-TPP + Carbon dioxide  (cytosol)
   Genes: SQA_RS13045 and SQA_RS13050
   MetaNetX MNXR80308

8. 4-methyl-2-oxopentanoate decarboxylase, EC 1.2.4.4
   4-methyl-2-oxopentanoate + proton + Thiamine diphosphate => 3-Methyl-1-hydroxybutyl-TPP + Carbon dioxide  (cytosol)
   Genes: SQA_RS13050 and SQA_RS13045
   MetaNetX MNXR75112

9. LPAMMBT, EC 1.2.4.4
   3-Methyl-1-hydroxybutyl-TPP + lipoamide <=> S-(3-Methylbutanoyl)-dihydrolipoamide + Thiamine diphosphate  (cytosol)
   Genes: SQA_RS13045 and SQA_RS13050
   MetaNetX MNXR80307

10. pyruvatethiamin diphosphate acetaldehydetransferase, EC 2.2.1.6
   proton + Pyruvate + Thiamine diphosphate => Carbon dioxide + Hydroxy ethyl Thiamin diphosphate  (cytosol)
   Genes: SQA_RS10900 or (SQA_RS11595 and SQA_RS11590)
   MetaNetX MNXR73600

11. Lipoamide synthase, EC 1.2.4.1
   S-Acetyldihydrolipoamide + Thiamine diphosphate => Hydroxy ethyl Thiamin diphosphate + lipoamide  (cytosol)
   Genes: SQA_RS11595 and SQA_RS11590
   MetaNetX MNXR79609

12. Isoleucine Transaminase, EC 2.6.1.42
   2-Oxoglutarate + L-isoleucine <=> 3-methyl-2-oxopentanoate + L-glutamate  (cytosol)
   Genes: 1157402.3.2135_18.peg
   Rhea 24804; KEGG R02199; MetaNetX MNXR96228

13. Leucine Transaminase, EC 2.6.1.42, 2.6.1.6, 2.6.1.67
   2-Oxoglutarate + L-leucine <=> 4-methyl-2-oxopentanoate + L-glutamate  (cytosol)
   Genes: 1157402.3.2135_18.peg
   Rhea 18324; KEGG R01090; MetaNetX MNXR96229

14. Valine Transaminase, EC 2.6.1.42, 2.6.1.6
   2-Oxoglutarate + L-valine <=> 3-methyl-2-oxobutanoate + L-glutamate  (cytosol)
   Genes: 1157402.3.2135_18.peg
   KEGG R01214; MetaNetX MNXR96230

Genes: SQA_RS13040, SQA_RS13045, SQA_RS13050, SQA_RS10900, SQA_RS11595, SQA_RS11590, 1157402.3.2135_18.peg